AGORA2 Staphylococcus aureus CN79: Propanoate metabolism
Organism: Staphylococcus aureus CN79
5 reactions and 7 genes.

1. Acetoacetyl Coenzyme A:Acetate Coa-Transferase, EC 6.2.1.16
   Acetoacetate + ATP + CoA -> Acetoacetyl-CoA + AMP + Diphosphate  (cytosol)
   Genes: (CN79_RS04860 or CN79_RS05080 or CN79_RS07005) and unknown gene

2. 2-Oxobutanoate formate lyase, EC 2.3.1.54
   2-Oxobutanoate + CoA -> Formate + Propanoyl-CoA  (cytosol)
   Genes: CN79_RS05035

3. Phosphate acetyltransferase, EC 2.3.1.8
   phosphate + Propanoyl-CoA -> CoA + Propanoyl phosphate  (cytosol)
   Genes: CN79_RS07070

4. Propionate kinase, EC 2.7.2.1
   ADP + Propanoyl phosphate <-> ATP + Propionate  (cytosol)
   Genes: CN79_RS12305

5. Acetate Coenzyme A Ligase (ADP-Forming), EC 6.2.1.13
   ATP + CoA + Propionate -> ADP + phosphate + Propanoyl-CoA  (cytosol)
   Genes: unknown gene and CN79_RS12420